# Tyrosine metabolism - Alteromonas sp. BL110
KEGG pathway alta00350
Organism: Alteromonas sp. BL110 (Prokaryotes > Bacteria > other Gammaproteobacteria > Alteromonas)
Derived from the reference map by orthology, which does not show that the pathway is active here.
Only part of this genome's gene assignments is listed here.
Class: Metabolism > Amino acid metabolism

Reactions
Homogentisate => 4-Maleylacetoacetate. Homogentisate + Oxygen <=> 4-Maleylacetoacetate (R02519, EC 1.13.11.5). Catalysed by homogentisate 1,2-dioxygenase: D1814_00545.
4-Maleylacetoacetate <=> 4-Fumarylacetoacetate (R03181, EC 5.2.1.2). Catalysed by maleylacetoacetate isomerase: maiA (D1814_02500).
